carveme_model (zimmmermann-kogadeeva-group/GEMsembler): Folate Metabolism
Organism: an organism or community that the file does not name
11 reactions and 12 genes.
The model file names no subsystems; reactions are grouped by the subsystem or pathway that their identifiers have in BiGG, VMH, KEGG or MetaCyc, so a group may be only a fragment of its pathway.

1. Folate reductase, EC 1.5.1.3
   Folate + NADPH + H+ => 7,8-Dihydrofolate + NADP+  (cytosol)
   Genes: WP_003640578.1

2. 5 formethyltetrahydrofolate cyclo ligase, EC 6.3.3.2
   5-Formyltetrahydrofolate + ATP => ADP + 5,10-Methenyltetrahydrofolate + Phosphate  (cytosol)
   Genes: WP_003640322.1

3. Methenyltetrahydrofolate cyclohydrolase, EC 1.5.1.15, 3.5.4.9
   H2O + 5,10-Methenyltetrahydrofolate <=> 10-Formyltetrahydrofolate + H+  (cytosol)
   Genes: WP_003645162.1 or WP_011101546.1

4. Methylenetetrahydrofolate dehydrogenase (NADP), EC 1.5.1.5
   5,10-Methylenetetrahydrofolate + NADP+ <=> 5,10-Methenyltetrahydrofolate + NADPH  (cytosol)
   Genes: WP_003645162.1

5. Formate-tetrahydrofolate ligase, EC 6.3.4.3
   ATP + Formate + 5,6,7,8-Tetrahydrofolate => 10-Formyltetrahydrofolate + ADP + Phosphate  (cytosol)
   Genes: WP_011101546.1

6. Glycolaldehyde dehydrogenase, EC 1.2.1.21
   Glycolaldehyde + H2O + NAD+ => Glycolate + 2 H+ + NADH  (cytosol)
   Genes: WP_011100858.1

7. Glycine Cleavage System, EC 1.4.4.2, 1.8.1.4, 2.1.2.10
   Glycine + NAD+ + 5,6,7,8-Tetrahydrofolate => CO2 + 5,10-Methylenetetrahydrofolate + NADH + Ammonium  (cytosol)
   Genes: WP_011100958.1 or WP_011101722.1

8. Methylenetetrahydrofolate dehydrogenase  NAD, EC 1.5.1.15
   5,10-Methylenetetrahydrofolate + NAD+ => 5,10-Methenyltetrahydrofolate + NADH  (cytosol)
   Genes: WP_003640771.1

9. 5 10 methylenetetrahydrofolatereductase  NADPH, EC 1.5.1.20
   2 H+ + 5,10-Methylenetetrahydrofolate + NADPH => 5-Methyltetrahydrofolate + NADP+  (cytosol)
   Genes: WP_011101376.1

10. 2-amino-4-hydroxy-6-hydroxymethyldihydropteridine diphosphokinase
   2 Amino 4 hydroxy 6 hydroxymethyl 7 8 dihydropteridine + ATP => 2 Amino 4 hydroxy 6 hydroxymethyl 7 8 dihydropteridine diphosphate + AMP + H+  (cytosol)
   Genes: WP_003642515.1 or WP_003642516.1

11. Dihydropteroate synthase, EC 2.5.1.15
   2 Amino 4 hydroxy 6 hydroxymethyl 7 8 dihydropteridine diphosphate + 4-Aminobenzoate => Dihydropteroate + Diphosphate  (cytosol)
   Genes: WP_003642512.1